One subsystem of reduced_model (LewisLabUCSD/iCHO3K), a genome-scale metabolic model of an organism or community that the file does not name: 7 reactions and 6 genes.

reaction | equation | compartment | EC | gene rule | PMID
pantothenate kinase | ATP(4-) + (R)-Pantothenate => H+ + ADP(3-) + D-4'-Phosphopantothenate | cytosol | 2.7.1.33 | (100768771) or (100768798) or (100767141) | -
phosphopantothenate-cysteine ligase | ATP(4-) + L-cysteine + D-4'-Phosphopantothenate => H+ + AMP(2-) + Diphosphate(3-) + N-((R)-4-Phosphopantothenoyl)-L-cysteine | cytosol | 6.3.2, 6.3.2.5 | 100768962 | -
phosphopantothenoylcysteine decarboxylase | H+ + N-((R)-4-Phosphopantothenoyl)-L-cysteine => CO2 + Pantetheine 4'-phosphate | cytosol | 4.1.1.36 | 100766343 | -
Phosphopantetheine adenylyltransferase (EC 2.7.7.3) | H+ + ATP(4-) + Pantetheine 4'-phosphate => Diphosphate(3-) + Dephospho-CoA | cytosol | - | 100757898 | -
dephospho-CoA kinase | ATP(4-) + Dephospho-CoA => H+ + CoA + ADP(3-) | cytosol | 2.7.1.24 | 100757898 | -
[Acyl-carrier-protein] 4-pantetheine-phosphohydrolase Pantothenate and CoA biosynthesis EC:3.1.4.14 | H2O + acyl carrier protein => Pantetheine 4'-phosphate + Apo-ACP | cytosol | 3.1.4.14 | - | -
CoA:apo-[acyl-carrier-protein] pantetheinephosphotransferase Pantothenate and CoA biosynthesis EC:2.7.8.7 | CoA + Apo-ACP => adenosine 3',5'-bismonophosphate(4-) + acyl carrier protein | cytosol | 2.7.8.7 | - | -

Subsystem: COA SYNTHESIS